Biosynthesis of nucleotide sugars - Nocardioides sp. WV_118_6
KEGG pathway nocw01250
Organism: Nocardioides sp. WV_118_6 (Prokaryotes > Bacteria > Actinomycetota > Nocardioides)
Projected from a reference pathway through KEGG orthologs, so not all of it need apply to this organism.
Only part of this genome's gene assignments is listed here.
Class: Pathway map

[UDP-GlcNAc biosynthesis, prokaryotes, Fru-6P => UDP-GlcNAc (module M00909, complete in this genome)]
(1) D-Fructose 6-phosphate => D-Glucosamine 6-phosphate. L-Glutamine + D-Fructose 6-phosphate <=> L-Glutamate + D-Glucosamine 6-phosphate (R00768, EC 2.6.1.16). Catalysed by glutamine---fructose-6-phosphate transaminase (isomerizing): glmS (ABFU82_21700), glmS (ABFU82_26655).
(2) D-Glucosamine 6-phosphate => alpha-D-Glucosamine 1-phosphate. alpha-D-Glucosamine 1-phosphate <=> D-Glucosamine 6-phosphate (R02060, EC 5.4.2.10). Catalysed by phosphoglucosamine mutase: glmM (ABFU82_26620).
(3) alpha-D-Glucosamine 1-phosphate => N-Acetyl-alpha-D-glucosamine 1-phosphate. Acetyl-CoA + alpha-D-Glucosamine 1-phosphate <=> CoA + N-Acetyl-alpha-D-glucosamine 1-phosphate (R05332, EC 2.3.1.157). Catalysed by bifunctional UDP-N-acetylglucosamine pyrophosphorylase / glucosamine-1-phosphate N-acetyltransferase: glmU (ABFU82_14590).
(4) N-Acetyl-alpha-D-glucosamine 1-phosphate => UDP-N-acetyl-alpha-D-glucosamine. UTP + N-Acetyl-alpha-D-glucosamine 1-phosphate <=> Diphosphate + UDP-N-acetyl-alpha-D-glucosamine (R00416, EC 2.7.7.23). Catalysed by bifunctional UDP-N-acetylglucosamine pyrophosphorylase / glucosamine-1-phosphate N-acetyltransferase: glmU.

[dTDP-L-Rha biosynthesis, Glc-1P => dTDP-L-Rha (module M00793, complete in this genome)]
(1) D-Glucose 1-phosphate => dTDP-glucose. dTTP + D-Glucose 1-phosphate <=> Diphosphate + dTDP-glucose (R02328, EC 2.7.7.24). Catalysed by glucose-1-phosphate thymidylyltransferase: rfbA (ABFU82_23655).
(2) dTDP-glucose => dTDP-4-oxo-6-deoxy-D-glucose. dTDP-glucose <=> dTDP-4-oxo-6-deoxy-D-glucose + H2O (R06513, EC 4.2.1.46). Catalysed by dTDP-glucose 4,6-dehydratase: rfbB (ABFU82_23650).
(3) dTDP-4-oxo-6-deoxy-D-glucose => dTDP-4-dehydro-beta-L-rhamnose. Reaction R06514.
(4) dTDP-4-dehydro-beta-L-rhamnose => dTDP-L-rhamnose. Reaction R02777.

[GDP-Man biosynthesis, Fru-6P => GDP-Man (module M01000, complete in this genome)]
(1) D-Fructose 6-phosphate <=> D-Mannose 6-phosphate. D-Mannose 6-phosphate <=> D-Fructose 6-phosphate (R00772, EC 5.3.1.8). Catalysed by mannose-6-phosphate isomerase: manA (ABFU82_14940).
(2) D-Mannose 6-phosphate <=> D-Mannose 1-phosphate (R01818, EC 5.4.2.8). Catalysed by phosphomannomutase: ABFU82_13395.
(3) D-Mannose 1-phosphate => GDP-mannose. Reaction R00885.

[Further reactions]
UDP-N-acetyl-alpha-D-glucosamine <=> UDP-N-acetyl-D-mannosamine (R00420, EC 5.1.3.14). Catalysed by UDP-N-acetylglucosamine 2-epimerase (non-hydrolysing): wecB (ABFU82_23680).
alpha-D-Glucose 6-phosphate <=> D-Fructose 6-phosphate (R13199, EC 5.3.1.9). Catalysed by glucose-6-phosphate isomerase: pgi (ABFU82_07105).

[Modules complete in this genome]
dTDP-L-Rha biosynthesis, Glc-1P => dTDP-L-Rha (M00793)
UDP-GlcNAc biosynthesis, prokaryotes, Fru-6P => UDP-GlcNAc (M00909)
UDP-MurNAc biosynthesis, Fru-6P => UDP-MurNAc (M00995)
GDP-Man biosynthesis, Fru-6P => GDP-Man (M01000)
